1017.4 (emmamglass/Bacterial_Pathogens_GENRE_Database), a genome-scale metabolic model of Capnocytophaga gingivalis: subsystems with one or two reactions
The model file names no subsystems; reactions are grouped by the subsystem or pathway that their identifiers have in BiGG, VMH, KEGG or MetaCyc, so a group may be only a fragment of its pathway.
Identifiers like rpa:RPA4057 are KEGG genes, often of other species, which seem to stand in for this genome's matching genes.

- GDP-mannose + Dolichyl phosphate + H+ <=> Dolichyl phosphate D-mannose + GDP in the cytosol. GDPmannose:dolichyl-phosphate O-beta-D-mannosyltransferase (EC 2.4.1.83), encoded by rpa:RPA4057 or cgh:CGC50_01300 or bsol:FSW04_22570 or lmoi:VV02_15805.
Subsystem: N-Glycan biosynthesis

- DMAPP + tRNA <=> tRNA containing 6-isopentenyladenosine + PPi in the cytosol. delta2-isopentenyl-diphosphate:tRNA isopentenyltransferase (EC 2.5.1.75), encoded by cgh:CGC50_00890.
Subsystem: Zeatin biosynthesis

- ribose-5-phosphate + Aminofructose 6-phosphate <=> Iminoerythrose 4-phosphate + Sedoheptulose7-phosphate in the cytosol. 1-deoxy-1-imino-D-erythrose 4-phosphate synthase (EC 2.2.1.1), encoded by cgh:CGC50_02630 or cgh:CGC50_01920.
Subsystem: Biosynthesis of ansamycins

- D-fructose-6-phosphate + Glyceraldehyde3-phosphate <=> D-Erythrose4-phosphate + D-Xylulose5-phosphate in the cytosol. Transketolase, Putative (EC 2.2.1.1), encoded by cgh:CGC50_02630 or cgh:CGC50_01920.
- Glycerone-phosphate + D-Erythrose4-phosphate <=> Sedoheptulose 1,7-bisphosphate in the cytosol. Sedoheptulose 1,7-Bisphosphate D-Glyceraldehyde-3-Phosphate-Lyase (EC 4.1.2.-, 4.1.2.13), encoded by cgh:CGC50_13070 or cgh:CGC50_08045.
Subsystem: Carbon fixation in photosynthetic organisms

- beta-D-Glucosyl-2-coumarinate + H2O <=> beta-D-Glucose + 2-Coumarinate in the cytosol. Beta-D-Glucosyl-2-Coumarinate Glucohydrolase (EC 3.2.1.21), encoded by cgh:CGC50_07275 or salh:HMF8227_00894 or boa:Bovatus_02460.
- 5-Hydroxyferuloyl-CoA + S-Adenosyl-L-methionine <=> Sinapoyl-CoA + S-Adenosyl-homocysteine + H+ in the cytosol. S-Adenosyl-L-Methionine:Caffeoyl-Coa 3-O-Methyltransferase (EC 2.1.1.104), encoded by cgh:CGC50_08375.
Subsystem: Phenylpropanoid biosynthesis

- Butyryl-CoA + FAD <=> Crotonyl-CoA + FADH2 in the cytosol. Butanoyl-CoA:oxygen 2-oxidoreductase (EC 1.3.3.6, 1.3.8.1, 1.3.99.-), encoded by fnu:FN1424 or gaa:HX109_08920.
Subsystem: Fatty Acid Degradation

- O2 + Hexanoyl-CoA => H2O2 + (2E)-Hexenoyl-CoA in the cytosol. Acyl-Coa Oxidase (EC 1.3.3.6), encoded by fnu:FN1424 or gaa:HX109_08920.
Subsystem: fatty acid beta-oxidation II (peroxisome)

- Vanillin + H2O + NAD <=> Vanillate + NADH + 2 H+ in the cytosol. vanillin:NAD oxidoreductase (EC 1.2.1.67), encoded by phr:C6569_00880.
- Benzamide + H2O => Benzoate + NH3 in the cytosol. Acylamide aminohydrolase (EC 3.5.1.4), encoded by lagg:B0E33_10030.
Subsystem: Aminobenzoate degradation

- O-Acetyl-L-serine + Selenide <=> Selenocysteine + Acetate in the cytosol. O3-Acetyl-L-serine acetate-lyase (adding hydrogen sulfide) (EC 2.5.1.47), encoded by cgh:CGC50_04930 or pfla:Pflav_073950.
Subsystem: superpathway of seleno-compound metabolism

- H2CO3 + H+ <=> H2O + CO2 in the cytosol. Carbonic acid hydro-lyase (EC 4.2.1.1), encoded by cgh:CGC50_08455.
Subsystem: cyanate degradation

- Penam + H2O <=> Penicilloic acid + H+ in the cytosol. Penicillin hydrolase (EC 3.5.2.6), encoded by amt:Amet_2066.
Subsystem: Penicillin and cephalosporin biosynthesis

- Lipoyl-ACP + Apoprotein <=> Protein N6-(lipoyl)lysine + H+ + ACP in the cytosol. lipoyl-[acp]:protein N6-lipoyltransferase (EC 2.3.1.181), encoded by cgh:CGC50_12835 or pah:Poras_1205.
- Apoprotein + Octanoyl-ACP <=> Protein N6-(octanoyl)lysine + H+ + ACP in the cytosol. octanoyl-[acp]:protein N6-octanoyltransferase (EC 2.3.1.181), encoded by cgh:CGC50_12835 or pah:Poras_1205.
Subsystem: Lipoic acid metabolism

- Itaconate + ATP + CoA <=> Itaconyl-CoA + ADP + Phosphate in the cytosol. Itaconate--CoA ligase (ADP-forming) (EC 6.2.1.5), encoded by cgh:CGC50_00625 or cgh:CGC50_01690.
Subsystem: C5-Branched dibasic acid metabolism

- GM2 + H2O <=> N-Acetyl-beta-D-galactosamine + GM3 in the cytosol. N-Acetyl-D-galactosaminyl-(N-acetylneuraminyl)-D-galactosyl-D- glucosylceramide N-acetylhexosaminohydrolase (EC 3.2.1.52), encoded by aswu:HUW51_05890 or gdj:Gdia_1396.
Subsystem: Glycosphingolipid biosynthesis - ganglio series

- NAD + Glycine + Tetrahydrofolate <=> NADH + CO2 + NH3 + 5-10-Methylenetetrahydrofolate in the cytosol. Aminomethyltransferase (EC 1.4.4.2, 1.8.1.4, 2.1.2.10), encoded by cgh:CGC50_04535 or cgh:CGC50_04720 or cgh:CGC50_01400.
- Glycolate + NAD <=> NADH + Glyoxalate + H+ in the cytosol. Glycolate dehydrogenase (NAD) (EC 1.1.1.26, 1.1.1.29, 1.1.99.14), encoded by cgh:CGC50_05860.
Subsystem: Glyoxylate and dicarboxylate metabolism

- 3-Oxostearoyl-CoA + NADPH + H+ <=> 3-Hydroxystearoyl-CoA + NADP in the cytosol. rxn07573 (EC 1.1.1.-), encoded by cgh:CGC50_12710 or bha:BH0932 or oaq:DZC78_07250 or cgh:CGC50_04320.
Subsystem: Biosynthesis of unsaturated fatty acids

- NAD + CoA + 2-Oxoglutarate <=> NADH + CO2 + Succinyl-CoA in the cytosol. 2-Oxoglutarate dehydrogenase complex (EC 1.2.1.M9, 1.2.4.2, 1.8.1.4), encoded by cgh:CGC50_11735 or cgh:CGC50_04720 or cgh:CGC50_01400 or cgh:CGC50_11745 or cgh:CGC50_00765.
Subsystem: superpathway of cytosolic glycolysis (plants), pyruvate dehydrogenase and TCA cycle

- 1-Radyl-2-acyl-sn-glycero-3-phosphocholine + H2O <=> 1-Alkyl-sn-glycero-3-phosphocholine + Carboxylic acid + H+ in the cytosol. Plasmanylcholine 2-acylhydrolase (EC 3.1.1.4), encoded by cspu:CGC55_01970 or coc:Coch_2175.
- Plasmenylethanolamine + H2O <=> 1-Alkenylglycerophosphoethanolamine + Carboxylic acid + H+ in the cytosol. Plasmenylethanolamine 2-acylhydrolase (EC 3.1.1.4), encoded by cspu:CGC55_01970 or coc:Coch_2175.
Subsystem: Ether lipid metabolism

- H2O + Lecithin <=> Linoleate + 2-Lysolecithin in the cytosol. Phosphatidylcholine 2-acylhydrolase (EC 3.1.1.4), encoded by cspu:CGC55_01970 or coc:Coch_2175.
Subsystem: Linoleic acid metabolism

- H2O + Lecithin <=> Linolenate + 3-Lysolecithin in the cytosol. rxn07650 (EC 3.1.1.32), encoded by cspu:CGC55_01970 or coc:Coch_2175.
- H2O + Lecithin <=> Linolenate + 2-Lysolecithin in the cytosol. rxn07649 (EC 3.1.1.4), encoded by cspu:CGC55_01970 or coc:Coch_2175.
Subsystem: alpha-Linolenic acid metabolism

- FMNH2 + NAD <=> NADH + FMN + H+ in the cytosol. FMNH2:NAD+ oxidoreductase (EC 1.5.1.-, 1.5.1.29, 1.5.1.39), encoded by ag:BAE07058.
- NADPH + FMN + H+ <=> NADP + FMNH2 in the cytosol. FMN reductase (EC 1.5.1.-, 1.5.1.29, 1.5.1.38), encoded by ag:BAE07058.
Subsystem: Butirosin and neomycin biosynthesis

- L-Aspartate + H+ => beta-Alanine + CO2 in the cytosol. L-Aspartate 1-Carboxy-Lyase (Beta-Alanine-Forming) (EC 4.1.1.11, 4.1.1.15), encoded by cgh:CGC50_06885.
- beta-Alanine + Pantoate + ATP => PAN + PPi + AMP + 2 H+ in the cytosol. Pantoate:Beta-Alanine Ligase (Amp-Forming) (EC 6.3.2.1), encoded by cgh:CGC50_08840.
Subsystem: beta-Alanine metabolism

- NAD + CoA + Pyruvate <=> NADH + CO2 + Acetyl-CoA in the cytosol. Pyruvate Dehydrogenase (EC 1.2.1.-, 1.2.1.M10, 1.2.4.1), encoded by cgh:CGC50_00065 or cgh:CGC50_04080 or cgh:CGC50_00060 or cgh:CGC50_04720 or cgh:CGC50_01400.
Subsystem: pyruvate fermentation to acetate and lactate I

- CMP-KDO + kdo2-lipid iva <=> Kdo3-lipid IVA + CMP + H+ in the cytosol. Cmp-3-Deoxy-D-Manno-Oct-2-Ulosonate:(Kdo)2-Lipid Iva 3-Deoxy-D-Manno-Oct-2-Ulosonate Transferase [(2->8) Glycosidic Bond-Forming] (EC 2.4.99.14), encoded by hor:Hore_18890 or cgh:CGC50_03165.
Subsystem: Kdo transfer to lipid IVA III (Chlamydia)

- 3-Ketolactose + H2O <=> 3-Keto-beta-D-galactose + beta-D-Glucose in the cytosol. 3-Ketolactose Hydrolase (EC 3.2.1.23), encoded by cgh:CGC50_07660 or sur:STAUR_1759.
Subsystem: lactose degradation II

- LacCer + H2O <=> alpha-D-Galactose + Glucocerebroside in the cytosol. R06099 (EC 3.2.1.23), encoded by cgh:CGC50_07660 or sur:STAUR_1759.
- Ceramide + H2O <=> Sphingoid + Fatty acid in the cytosol. N-Acylsphingosine amidohydrolase (EC 3.5.1.23), encoded by win:WPG_1505.
Subsystem: Sphingolipid metabolism

- Perillyl alcohol + NAD <=> Perillaldehyde + NADH + H+ in the cytosol. Perillyl-alcohol:NAD+ oxidoreductase (EC 1.1.1.144), encoded by ag:AAC25032.
Subsystem: Limonene and pinene degradation

- 5-Fluoromuconolactone + H2O <=> F- + 2 H+ + Maleylacetate in the cytosol. 5-fluoromuconolactone lactonohydrolase (EC 3.1.1.45), encoded by thc:TCCBUS3UF1_17280 or lgl:AO203_08880.
- 4-Fluoromuconolactone + H2O <=> 2 H+ + F- + Maleylacetate in the cytosol. 4-fluoromuconolactone lactonohydrolase (EC 3.1.1.45), encoded by thc:TCCBUS3UF1_17280 or lgl:AO203_08880.
Subsystem: Fluorobenzoate degradation

- Molybdate + 5'-O-{[({[(5aR,8R,9aR)-2-amino-4-oxo-6-sulfanyl-7-sulfido-3,5,5a,8,9a,10-hexahydro-4H-pyrano[3,2-g]pteridin-8-yl]methoxy}phosphinato)oxy]phosphinato}adenosine + H+ <=> Mo-molybdopterin + H2O + AMP in the cytosol. Adenylyl-Molybdopterin:Molybdate Molybdate Transferase (Amp-Forming) (EC 2.10.1.1), encoded by iva:Isova_2221 or aai:AARI_04680.
Subsystem: molybdenum cofactor biosynthesis

- L-Alanine <=> D-Alanine in the cytosol. ALAR (EC 5.1.1.1), encoded by pse:NH8B_3360 or cgh:CGC50_03030.
- ATP + 2 D-Alanine => ADP + Phosphate + H+ + Ala-Ala in the cytosol. ALAALAr (EC 6.3.2.4), encoded by cgh:CGC50_07600.
Subsystem: D-Alanine metabolism

- UDP-N-acetylglucosamine + Undecaprenylphosphate <=> Undecaprenyl diphospho N-acetyl-glucosamine + UMP in the cytosol. Udp-N-Acetyl-D-Glucosamine:Undecaprenyl-Phosphate N-Acetyl-D-Glucosamine Phosphotransferase (EC 2.7.8.33), encoded by gur:Gura_3046.
Subsystem: enterobacterial common antigen biosynthesis

- 3-Fumarylpyruvate + H2O => Pyruvate + H+ + Fumarate in the cytosol. 3-Fumarylpyruvate Fumarylhydrolase (EC 3.7.1.-, 3.7.1.20, 3.7.1.5), encoded by phe:Phep_0882.
- L-Dopa + O2 => 4-(L-Alanin-3-yl)-2-hydroxy-cis,cis-muconate 6-semialdehyde + H+ in the cytosol. 3,4-Dihydroxy-L-Phenylalanine:Oxygen 4,5-Oxidoreductase (Recyclizing) (EC 1.13.11.-, 1.13.11.29), encoded by cgh:CGC50_11305 or mtv:RVBD_0781.
Subsystem: Tyrosine metabolism

- Tetracenomycin B2 => Tetracenomycin B3 in the cytosol. rxn04545, encoded by sgu:SGLAU_26330.
- Tetracenomycin A2 => Tetracenomycin E in the cytosol. S-Adenosyl-L-Methionine:Tetracenomycin-E O-Methyltransferase (EC 2.1.1.-), encoded by sgu:SGLAU_26330.
Subsystem: Biosynthesis of type II polyketide products

- dTDP-3-oxo-4,6-dideoxy-D-glucose + L-Glutamate <=> dTDP-3-amino-3,4,6-trideoxy-D-glucose + 2-Oxoglutarate in the cytosol. Dtdp-3-Amino-3,4,6-Trideoxy-D-Glucose:2-Oxoglutarate Aminotransferase (EC 2.6.1.-), encoded by ag:AAC68680.
Subsystem: Polyketide sugar unit biosynthesis

- D-Ribulose5-phosphate <=> D-Arabinose5-phosphate in the cytosol. D-Arabinose-5-Phosphate Aldose-Ketose-Isomerase (EC 5.3.1.13), encoded by cgh:CGC50_09945.
Subsystem: superpathway of (Kdo)2-lipid A biosynthesis

- 3-Amino-4,7-dihydroxycoumarin => 3-Amino-4,7-dihydroxy-8-chlorocoumarin in the cytosol. rxn07165, encoded by ag:AAN65237.
Subsystem: Novobiocin biosynthesis

- 13,14-Dihydroretinol + A <=> Retinol + AH2 in the cytosol. all-trans-13,14-dihydroretinol:acceptor 13,14-oxidoreductas (EC 1.3.99.23), encoded by cgh:CGC50_02300.
Subsystem: Retinol metabolism

- 11 NADPH + S-Adenosyl-L-methionine + Acetyl-CoA + 18 H+ + 8 Malonyl-CoA => 6 H2O + 11 NADP + 9 CoA + 8 CO2 + S-Adenosyl-homocysteine + Dihydromonacolin L in the cytosol. Acyl-Coa:Malonyl-Coa C-Acyltransferase (Decarboxylating, Oxoacyl- And Enoyl-Reducing, Thioester-Hydrolysing) (EC 2.3.1.161), no gene assigned.
Subsystem: lovastatin biosynthesis

- L-Glutamate => L-Glutamine + Chorismate in the cytosol. rxn47399_c (EC 2.6.1.85), no gene assigned.
Subsystem: superpathway of chorismate metabolism

- 2 H2O => H2O2 + 2 GSH in the cytosol. rxn48170_c (EC 1.11.1.9), no gene assigned.
Subsystem: reactive oxygen species degradation

- ATP + L-Glutamate + Putrescine => ADP + Phosphate + H+ in the cytosol. rxn41010_c (EC 6.3.1.11), no gene assigned.
Subsystem: superpathway of L-arginine, putrescine, and 4-aminobutanoate degradation

- (2R)-2,3-bis(octadecanoyloxy)propyl phosphate + CTP <=> CDP-1,2-dioctadecanoylglycerol + PPi in the cytosol. Cytidine Diphosphoglyceride Pyrophosphorylase (EC 2.7.7.41), no gene assigned.
Subsystem: superpathway of phospholipid biosynthesis I (bacteria)

- L-Alanine => Pyruvate + L-Phenylalanine in the cytosol. rxn48224_c, no gene assigned.
Subsystem: L-phenylalanine degradation III

- Glycerol-3-phosphate + Stearoyl-[acyl-carrier protein] <=> ACP + 1-octadecanoyl-sn-glycerol 3-phosphate in the cytosol. glycerol-3-phosphate acyltransferase (C18:0), no gene assigned.
Subsystem: oleate biosynthesis III (cyanobacteria)

- H2O + 2 H+ + Citrulline <=> CO2 + NH3 + Ornithine in the cytosol. L-Citrulline N5-carbamoyldihydrolase (EC 3.5.1.20), no gene assigned.
Subsystem: L-proline biosynthesis II (from arginine)

- Ornithine => NH3 + L-Proline in the cytosol. L-Ornithine Ammonia-Lyase (Cyclizing, L-Proline-Forming) (EC 4.3.1.12), no gene assigned.
Subsystem: L-arginine degradation VII (arginase 3 pathway)

- ATP + L-Leucine + Indoleacetate => PPi + AMP + H+ in the cytosol. rxn46381_c, no gene assigned.
Subsystem: superpathway of indole-3-acetate conjugate biosynthesis

- NAD + 2 H2 + 2 Oxidized-ferredoxins <=> NADH + 3 H+ + 2 Reduced-ferredoxins in the cytosol. bifurcating [FeFe] hydrogenase (EC 1.12.1.4), no gene assigned.
Subsystem: hydrogen production I